Glycosylphosphatidylinositol (GPI)-anchor biosynthesis in Homo sapiens
Subsystem of ecModel (SysBioChalmers/EnzymeConstrained_humanModels), a genome-scale metabolic model of Homo sapiens. It holds 49 reactions and 24 genes.

1. (arm) (arm_HMR_8379)
   PI pool + UDP-N-acetylglucosamine -> pmet_HMR_8379  (cytosol)
   Genes: (PIGQ and PIGH and PIGC and PIGA) or HERC3 or PYURF or PIGP

2. (No1) (HMR_8379No1)
   pmet_HMR_8379 [cytosol] + 0.00029869 prot_P37287 [extracellular] + 0.00029869 prot_Q14442 [extracellular] + 0.00029869 prot_Q92535 [extracellular] + 0.00029869 prot_Q9BRB3 [extracellular] -> H+ [cytosol] + N-acetyl-D-glucosaminylphosphatidylinositol [cytosol] + UDP [cytosol]
   Genes: PIGQ and PIGH and PIGC and PIGA

3. (No1) (HMR_8380No1)
   H2O [cytosol] + N-acetyl-D-glucosaminylphosphatidylinositol [cytosol] + 1.6614e-07 prot_Q9Y2B2 [extracellular] -> 6-(alpha-D-glucosaminyl)-1-phosphatidyl-1D-myo-inositol [cytosol] + acetate [cytosol]
   Genes: PIGL

4. (No2) (HMR_8379No2)
   pmet_HMR_8379 [cytosol] + 2.4155e-07 prot_Q15034 [extracellular] -> H+ [cytosol] + N-acetyl-D-glucosaminylphosphatidylinositol [cytosol] + UDP [cytosol]
   Genes: HERC3

5. (No3) (HMR_8379No3)
   pmet_HMR_8379 [cytosol] + 0.00029869 prot_Q96I23 [extracellular] -> H+ [cytosol] + N-acetyl-D-glucosaminylphosphatidylinositol [cytosol] + UDP [cytosol]
   Genes: PYURF

6. (No4) (HMR_8379No4)
   pmet_HMR_8379 [cytosol] + 0.00029869 prot_P57054 [extracellular] -> H+ [cytosol] + N-acetyl-D-glucosaminylphosphatidylinositol [cytosol] + UDP [cytosol]
   Genes: PIGP

7. (arm) (arm_HMR_7185)
   PI pool + UDP-N-acetylglucosamine -> pmet_HMR_7185  (endoplasmic reticulum)
   Genes: (PIGQ and PIGH and PIGC and PIGA) or HERC3 or PYURF or PIGP

8. (No1) (HMR_7185No1)
   0.00029869 prot_P37287 [extracellular] + 0.00029869 prot_Q14442 [extracellular] + 0.00029869 prot_Q92535 [extracellular] + 0.00029869 prot_Q9BRB3 [extracellular] + pmet_HMR_7185 [endoplasmic reticulum] -> H+ [endoplasmic reticulum] + N-acetyl-D-glucosaminylphosphatidylinositol [endoplasmic reticulum] + UDP [endoplasmic reticulum]
   Genes: PIGQ and PIGH and PIGC and PIGA

9. (No1) (HMR_7186No1)
   H2O [endoplasmic reticulum] + N-acetyl-D-glucosaminylphosphatidylinositol [endoplasmic reticulum] + 1.6614e-07 prot_Q9Y2B2 [extracellular] -> 6-(alpha-D-glucosaminyl)-1-phosphatidyl-1D-myo-inositol [endoplasmic reticulum] + acetate [endoplasmic reticulum]
   Genes: PIGL

10. HMR_7187, EC 2.3.-.-
   6-(alpha-D-glucosaminyl)-1-phosphatidyl-1D-myo-inositol + palmitoyl-CoA -> CoA + glucosaminyl-acylphosphatidylinositol  (endoplasmic reticulum)
   Genes: PIGW

11. (No1) (HMR_8383No1)
   dolichyl-phosphate-D-mannose [endoplasmic reticulum] + glucosaminyl-acylphosphatidylinositol [endoplasmic reticulum] + 5.0875e-08 prot_Q9H3S5 [extracellular] + 5.0875e-08 prot_Q8TBF5 [extracellular] -> dolichyl-phosphate [endoplasmic reticulum] + mgacpail heparan sulfate [endoplasmic reticulum]
   Genes: PIGM and PIGX

12. (No1) (HMR_8384No1)
   dolichyl-phosphate-D-mannose [endoplasmic reticulum] + mgacpail heparan sulfate [endoplasmic reticulum] + 5.0875e-08 prot_Q9NUD9 [extracellular] -> dolichyl-phosphate [endoplasmic reticulum] + m2gacpail heparan sulfate [endoplasmic reticulum]
   Genes: PIGV

13. (No1) (HMR_8385No1)
   dolichyl-phosphate-D-mannose [endoplasmic reticulum] + m2gacpail heparan sulfate [endoplasmic reticulum] + 5.0875e-08 prot_Q92521 [extracellular] -> dolichyl-phosphate [endoplasmic reticulum] + m3gacpail heparan sulfate [endoplasmic reticulum]
   Genes: PIGB

14. (arm) (arm_HMR_8393)
   m3gacpail heparan sulfate + PE-LD pool -> pmet_HMR_8393  (endoplasmic reticulum)
   Genes: PIGF or PIGO or PIGG

15. (No1) (HMR_8393No1)
   pmet_HMR_8393 [endoplasmic reticulum] + 2.8935e-08 prot_Q07326 [extracellular] -> 1,2-diacylglycerol-LD-PE pool [endoplasmic reticulum] + em3gacpail heparan sulfate [endoplasmic reticulum]
   Genes: PIGF

16. (arm) (arm_HMR_8395)
   em3gacpail heparan sulfate + PE-LD pool -> pmet_HMR_8395  (endoplasmic reticulum)
   Genes: PIGF or PIGG

17. (No1) (HMR_8395No1)
   2.8935e-08 prot_Q07326 [extracellular] + pmet_HMR_8395 [endoplasmic reticulum] -> 1,2-diacylglycerol-LD-PE pool [endoplasmic reticulum] + emem2gacpail heparan sulfate [endoplasmic reticulum]
   Genes: PIGF

18. (No1) (HMR_8399No1)
   emem2gacpail heparan sulfate [endoplasmic reticulum] + PE-LD pool [endoplasmic reticulum] + 2.8935e-08 prot_O95427 [extracellular] -> 1,2-diacylglycerol-LD-PE pool [endoplasmic reticulum] + gpi heparan sulfate [endoplasmic reticulum]
   Genes: PIGN

19. (No1) (HMR_8404No1)
   glycophosphatidylinositol-(GPI)-anchored-protein-precursor [endoplasmic reticulum] + gpi heparan sulfate [endoplasmic reticulum] + 7.0146e-10 prot_O43292 [extracellular] + 7.0146e-10 prot_Q92643 [extracellular] + 7.0146e-10 prot_Q969N2 [extracellular] + 7.0146e-10 prot_Q96S52 [extracellular] + 7.0146e-10 prot_Q9H490 [extracellular] -> gpi [endoplasmic reticulum] + gpi [endoplasmic reticulum]
   Genes: PIGS and PIGU and PIGT and PIGK and GPAA1

20. (No1) (HMR_8405No1)
   gpi [endoplasmic reticulum] + H2O [endoplasmic reticulum] + 2.2011e-08 prot_Q75T13 [extracellular] -> dgpi [endoplasmic reticulum] + H+ [endoplasmic reticulum] + palmitate [endoplasmic reticulum]
   Genes: PGAP1

21. (No2) (HMR_8395No2)
   2.8935e-08 prot_Q5H8A4 [extracellular] + pmet_HMR_8395 [endoplasmic reticulum] -> 1,2-diacylglycerol-LD-PE pool [endoplasmic reticulum] + emem2gacpail heparan sulfate [endoplasmic reticulum]
   Genes: PIGG

22. (No1) (HMR_8397No1)
   em3gacpail heparan sulfate [endoplasmic reticulum] + PE-LD pool [endoplasmic reticulum] + 2.8935e-08 prot_O95427 [extracellular] -> 1,2-diacylglycerol-LD-PE pool [endoplasmic reticulum] + em2emgacpail heparan sulfate [endoplasmic reticulum]
   Genes: PIGN

23. (No1) (HMR_8390No1)
   dolichyl-phosphate-D-mannose [endoplasmic reticulum] + em2emgacpail heparan sulfate [endoplasmic reticulum] + 5.0875e-08 prot_Q86VD9 [extracellular] -> dolichyl-phosphate [endoplasmic reticulum] + mem2emgacpail heparan sulfate [endoplasmic reticulum]
   Genes: PIGZ

24. (No1) (HMR_8407No1)
   glycophosphatidylinositol-(GPI)-anchored-protein-precursor [endoplasmic reticulum] + mem2emgacpail heparan sulfate [endoplasmic reticulum] + 7.0146e-10 prot_O43292 [extracellular] + 7.0146e-10 prot_Q92643 [extracellular] + 7.0146e-10 prot_Q969N2 [extracellular] + 7.0146e-10 prot_Q96S52 [extracellular] + 7.0146e-10 prot_Q9H490 [extracellular] -> gpi [endoplasmic reticulum] + mem2emgacpail [endoplasmic reticulum]
   Genes: PIGS and PIGU and PIGT and PIGK and GPAA1

25. (arm) (arm_HMR_8398)
   em2emgacpail heparan sulfate + PE-LD pool -> pmet_HMR_8398  (endoplasmic reticulum)
   Genes: PIGF or PIGG

26. (No1) (HMR_8398No1)
   2.8935e-08 prot_Q07326 [extracellular] + pmet_HMR_8398 [endoplasmic reticulum] -> 1,2-diacylglycerol-LD-PE pool [endoplasmic reticulum] + gpi heparan sulfate [endoplasmic reticulum]
   Genes: PIGF

27. (No2) (HMR_8398No2)
   2.8935e-08 prot_Q5H8A4 [extracellular] + pmet_HMR_8398 [endoplasmic reticulum] -> 1,2-diacylglycerol-LD-PE pool [endoplasmic reticulum] + gpi heparan sulfate [endoplasmic reticulum]
   Genes: PIGG

28. (No1) (HMR_8402No1)
   em2emgacpail heparan sulfate [endoplasmic reticulum] + glycophosphatidylinositol-(GPI)-anchored-protein-precursor [endoplasmic reticulum] + 7.0146e-10 prot_O43292 [extracellular] + 7.0146e-10 prot_Q92643 [extracellular] + 7.0146e-10 prot_Q969N2 [extracellular] + 7.0146e-10 prot_Q96S52 [extracellular] + 7.0146e-10 prot_Q9H490 [extracellular] -> em2emgacpail [endoplasmic reticulum] + gpi [endoplasmic reticulum]
   Genes: PIGS and PIGU and PIGT and PIGK and GPAA1

29. (No1) (HMR_8403No1)
   em2emgacpail [endoplasmic reticulum] + H2O [endoplasmic reticulum] + 2.2011e-08 prot_Q75T13 [extracellular] -> dem2emgacpail [endoplasmic reticulum] + H+ [endoplasmic reticulum] + palmitate [endoplasmic reticulum]
   Genes: PGAP1

30. (No2) (HMR_8393No2)
   pmet_HMR_8393 [endoplasmic reticulum] + 2.8935e-08 prot_Q8TEQ8 [extracellular] -> 1,2-diacylglycerol-LD-PE pool [endoplasmic reticulum] + em3gacpail heparan sulfate [endoplasmic reticulum]
   Genes: PIGO

31. (No3) (HMR_8393No3)
   pmet_HMR_8393 [endoplasmic reticulum] + 2.8935e-08 prot_Q5H8A4 [extracellular] -> 1,2-diacylglycerol-LD-PE pool [endoplasmic reticulum] + em3gacpail heparan sulfate [endoplasmic reticulum]
   Genes: PIGG

32. (No1) (HMR_8394No1)
   m3gacpail heparan sulfate [endoplasmic reticulum] + PE-LD pool [endoplasmic reticulum] + 2.8935e-08 prot_O95427 [extracellular] -> 1,2-diacylglycerol-LD-PE pool [endoplasmic reticulum] + m2emgacpail heparan sulfate [endoplasmic reticulum]
   Genes: PIGN

33. (No1) (HMR_8389No1)
   dolichyl-phosphate-D-mannose [endoplasmic reticulum] + m2emgacpail heparan sulfate [endoplasmic reticulum] + 5.0875e-08 prot_Q86VD9 [extracellular] -> dolichyl-phosphate [endoplasmic reticulum] + m3emgacpail heparan sulfate [endoplasmic reticulum]
   Genes: PIGZ

34. (arm) (arm_HMR_8401)
   m3emgacpail heparan sulfate + PE-LD pool -> pmet_HMR_8401  (endoplasmic reticulum)
   Genes: PIGF or PIGO or PIGG

35. (No1) (HMR_8401No1)
   2.8935e-08 prot_Q07326 [extracellular] + pmet_HMR_8401 [endoplasmic reticulum] -> 1,2-diacylglycerol-LD-PE pool [endoplasmic reticulum] + mem2emgacpail heparan sulfate [endoplasmic reticulum]
   Genes: PIGF

36. (No2) (HMR_8401No2)
   2.8935e-08 prot_Q8TEQ8 [extracellular] + pmet_HMR_8401 [endoplasmic reticulum] -> 1,2-diacylglycerol-LD-PE pool [endoplasmic reticulum] + mem2emgacpail heparan sulfate [endoplasmic reticulum]
   Genes: PIGO

37. (No3) (HMR_8401No3)
   2.8935e-08 prot_Q5H8A4 [extracellular] + pmet_HMR_8401 [endoplasmic reticulum] -> 1,2-diacylglycerol-LD-PE pool [endoplasmic reticulum] + mem2emgacpail heparan sulfate [endoplasmic reticulum]
   Genes: PIGG

38. (arm) (arm_HMR_8396)
   m2emgacpail heparan sulfate + PE-LD pool -> pmet_HMR_8396  (endoplasmic reticulum)
   Genes: PIGF or PIGO or PIGG

39. (No1) (HMR_8396No1)
   2.8935e-08 prot_Q07326 [extracellular] + pmet_HMR_8396 [endoplasmic reticulum] -> 1,2-diacylglycerol-LD-PE pool [endoplasmic reticulum] + em2emgacpail heparan sulfate [endoplasmic reticulum]
   Genes: PIGF

40. (No2) (HMR_8396No2)
   2.8935e-08 prot_Q8TEQ8 [extracellular] + pmet_HMR_8396 [endoplasmic reticulum] -> 1,2-diacylglycerol-LD-PE pool [endoplasmic reticulum] + em2emgacpail heparan sulfate [endoplasmic reticulum]
   Genes: PIGO

41. (No3) (HMR_8396No3)
   2.8935e-08 prot_Q5H8A4 [extracellular] + pmet_HMR_8396 [endoplasmic reticulum] -> 1,2-diacylglycerol-LD-PE pool [endoplasmic reticulum] + em2emgacpail heparan sulfate [endoplasmic reticulum]
   Genes: PIGG

42. (No1) (HMR_8406No1)
   glycophosphatidylinositol-(GPI)-anchored-protein-precursor [endoplasmic reticulum] + m3gacpail heparan sulfate [endoplasmic reticulum] + 7.0146e-10 prot_O43292 [extracellular] + 7.0146e-10 prot_Q92643 [extracellular] + 7.0146e-10 prot_Q969N2 [extracellular] + 7.0146e-10 prot_Q96S52 [extracellular] + 7.0146e-10 prot_Q9H490 [extracellular] -> gpi [endoplasmic reticulum] + m3gacpail [endoplasmic reticulum]
   Genes: PIGS and PIGU and PIGT and PIGK and GPAA1

43. (No1) (HMR_8392No1)
   m2gacpail heparan sulfate [endoplasmic reticulum] + PE-LD pool [endoplasmic reticulum] + 2.8935e-08 prot_O95427 [extracellular] -> 1,2-diacylglycerol-LD-PE pool [endoplasmic reticulum] + memgacpail heparan sulfate [endoplasmic reticulum]
   Genes: PIGN

44. (No1) (HMR_8388No1)
   dolichyl-phosphate-D-mannose [endoplasmic reticulum] + memgacpail heparan sulfate [endoplasmic reticulum] + 5.0875e-08 prot_Q92521 [extracellular] -> dolichyl-phosphate [endoplasmic reticulum] + m2emgacpail heparan sulfate [endoplasmic reticulum]
   Genes: PIGB

45. (No1) (HMR_8391No1)
   mgacpail heparan sulfate [endoplasmic reticulum] + PE-LD pool [endoplasmic reticulum] + 2.8935e-08 prot_O95427 [extracellular] -> 1,2-diacylglycerol-LD-PE pool [endoplasmic reticulum] + emgacpail heparan sulfate [endoplasmic reticulum]
   Genes: PIGN

46. (No1) (HMR_8387No1)
   dolichyl-phosphate-D-mannose [endoplasmic reticulum] + emgacpail heparan sulfate [endoplasmic reticulum] + 5.0875e-08 prot_Q9NUD9 [extracellular] -> dolichyl-phosphate [endoplasmic reticulum] + memgacpail heparan sulfate [endoplasmic reticulum]
   Genes: PIGV

47. (No2) (HMR_7185No2)
   2.4155e-07 prot_Q15034 [extracellular] + pmet_HMR_7185 [endoplasmic reticulum] -> H+ [endoplasmic reticulum] + N-acetyl-D-glucosaminylphosphatidylinositol [endoplasmic reticulum] + UDP [endoplasmic reticulum]
   Genes: HERC3

48. (No3) (HMR_7185No3)
   0.00029869 prot_Q96I23 [extracellular] + pmet_HMR_7185 [endoplasmic reticulum] -> H+ [endoplasmic reticulum] + N-acetyl-D-glucosaminylphosphatidylinositol [endoplasmic reticulum] + UDP [endoplasmic reticulum]
   Genes: PYURF

49. (No4) (HMR_7185No4)
   0.00029869 prot_P57054 [extracellular] + pmet_HMR_7185 [endoplasmic reticulum] -> H+ [endoplasmic reticulum] + N-acetyl-D-glucosaminylphosphatidylinositol [endoplasmic reticulum] + UDP [endoplasmic reticulum]
   Genes: PIGP